A KEGG organism pathway
Organism: Wolbachia endosymbiont of Drosophila willistoni (Prokaryotes > Bacteria > Alphaproteobacteria > Wolbachia)
Projected from a reference pathway through KEGG orthologs, so not all of it need apply to this organism.
Only part of this genome's gene assignments is listed here.

[Reactions]
  Pyruvate + Thiamin diphosphate => 2-(alpha-Hydroxyethyl)thiamine diphosphate. Pyruvate + Thiamin diphosphate <=> 2-(alpha-Hydroxyethyl)thiamine diphosphate + CO2 (R00014, EC 1.2.4.1). Catalysed by pyruvate dehydrogenase E1 component subunit alpha: pdhA (ABL518_04105); pyruvate dehydrogenase E1 component subunit beta: ABL518_03830.
  2-(alpha-Hydroxyethyl)thiamine diphosphate + Enzyme N6-(lipoyl)lysine <=> [Dihydrolipoyllysine-residue acetyltransferase] S-acetyldihydrolipoyllysine + Thiamin diphosphate (R03270, EC 1.2.4.1). Catalysed by pyruvate dehydrogenase E1 component subunit alpha: pdhA; pyruvate dehydrogenase E1 component subunit beta: ABL518_03830.
  Enzyme N6-(dihydrolipoyl)lysine <=> Enzyme N6-(lipoyl)lysine. Enzyme N6-(dihydrolipoyl)lysine + NAD+ <=> Enzyme N6-(lipoyl)lysine + NADH + H+ (R07618, EC 1.8.1.4). Catalysed by dihydrolipoyl dehydrogenase: lpdA (ABL518_04600), lpdA (ABL518_05685).
  Pyruvate <=> Phosphoenolpyruvate. ATP + Pyruvate + Orthophosphate <=> AMP + Phosphoenolpyruvate + Diphosphate (R00206, EC 2.7.9.1). Catalysed by pyruvate, orthophosphate dikinase: ppdK (ABL518_05380).
  Oxaloacetate <=> (S)-Malate. (S)-Malate + NAD+ <=> Oxaloacetate + NADH + H+ (R00342, EC 1.1.1.37). Catalysed by malate dehydrogenase: mdh (ABL518_06445).
  (S)-Malate <=> Fumarate. (S)-Malate <=> Fumarate + H2O (R01082, EC 4.2.1.2). Catalysed by fumarate hydratase, class II: fumC (ABL518_03750).

This pathway is Pyruvate metabolism - Wolbachia endosymbiont of Drosophila willistoni.
KEGG pathway wenw00620
Class: Metabolism > Carbohydrate metabolism
